One subsystem of Roseibacterium-elongatum (paromita98/RECONSTRUCTION-OF-GENOME-SCALE-METABOLIC-MODEL), a genome-scale metabolic model of Roseicyclus elongatus: 25 reactions and 2 genes.

- CoA + 3-Oxoadipyl-CoA -> Acetyl-CoA + Succinyl-CoA in the cytosol. Succinyl-CoA:acetyl-CoA C-acyltransferase (EC 2.3.1.174), encoded by NZ_CP004372_1_2277660_2278862. KEGG R00829; MetaNetX MNXR94967.
- Acetyl-CoA + Propionyl-CoA <-> CoA + 2-Methylacetoacetyl-CoA in the cytosol. acetyl-CoA:propanoyl-CoA 2-C-acetyltransferase (EC 2.3.1.9, 2.3.1.16), encoded by NZ_CP004372_1_2277660_2278862. KEGG R00927; MetaNetX MNXR95195.
- Acetyl-CoA + Butyryl-CoA <-> CoA + 3-Oxohexanoyl-CoA in the cytosol. butanoyl-CoA:acetyl-CoA C-butanoyltransferase (EC 2.3.1.9, 2.3.1.16), encoded by NZ_CP004372_1_2277660_2278862. KEGG R01177; MetaNetX MNXR95196.
- Acetyl-CoA + Octanoyl-CoA <-> CoA + 3-Oxodecanoyl-CoA in the cytosol. Octanoyl-CoA:acetyl-CoA C-acyltransferase (EC 2.3.1.9, 2.3.1.16), encoded by NZ_CP004372_1_2277660_2278862. KEGG R03778; MetaNetX MNXR95198.
- Acetyl-CoA + Myristoyl-CoA <-> CoA + 3-Oxopalmitoyl-CoA in the cytosol. myristoyl-CoA:acetylCoA C-myristoyltransferase (EC 2.3.1.9, 2.3.1.16), encoded by NZ_CP004372_1_2277660_2278862. KEGG R03991; MetaNetX MNXR95203.
- Acetyl-CoA + Decanoyl-CoA <-> CoA + 3-Oxododecanoyl-CoA in the cytosol. Decanoyl-CoA:acetyl-CoA C-acyltransferase (EC 2.3.1.9, 2.3.1.16), encoded by NZ_CP004372_1_2277660_2278862. KEGG R04742; MetaNetX MNXR95200.
- Acetyl-CoA + Hexanoyl-CoA <-> CoA + 3-Oxooctanoyl-CoA in the cytosol. Hexanoyl-CoA:acetyl-CoA C-acyltransferase (EC 2.3.1.9, 2.3.1.16), encoded by NZ_CP004372_1_2277660_2278862. KEGG R04747; MetaNetX MNXR109092.
- CoA + Benzoyl acetyl-CoA <-> H+ + Acetyl-CoA + Benzoyl-CoA in the cytosol. rxn03796 (EC 2.3.1.9, 2.3.1.16), encoded by NZ_CP004372_1_2277660_2278862. KEGG R05506; MetaNetX MNXR109642.
- Acetyl-CoA + Acyl-CoA <-> CoA + 3-Oxoacyl-CoA in the cytosol. Acyl-CoA:acetyl-CoA C-acyltransferase (EC 2.3.1.9, 2.3.1.16), encoded by NZ_CP004372_1_2277660_2278862. KEGG R00391; MetaNetX MNXR100928.
- Acetyl-CoA + Lauroyl-CoA <-> CoA + 3-Oxotetradecanoyl-CoA in the cytosol. Lauroyl-CoA:acetyl-CoA C-acyltransferase (EC 2.3.1.9, 2.3.1.16), encoded by NZ_CP004372_1_2277660_2278862. KEGG R03858; MetaNetX MNXR95201.
- Acetyl-CoA + OPC6-CoA <-> CoA + 3-Oxo-OPC8-CoA in the cytosol. rxn07681 (EC 2.3.1.9, 2.3.1.16), encoded by NZ_CP004372_1_2277660_2278862. KEGG R07891; MetaNetX MNXR111474.
- Acetyl-CoA + OPC4-CoA <-> CoA + 3-Oxo-OPC6-CoA in the cytosol. rxn07685 (EC 2.3.1.9, 2.3.1.16), encoded by NZ_CP004372_1_2277660_2278862. KEGG R07895; MetaNetX MNXR111478.
- Acetyl-CoA + (+)-7-Isojasmonic acid CoA <-> CoA + 3-Oxo-OPC4-CoA in the cytosol. rxn07689 (EC 2.3.1.9, 2.3.1.16), encoded by NZ_CP004372_1_2277660_2278862. KEGG R07899; MetaNetX MNXR111482.
- Acetyl-CoA + (4Z,7Z,10Z,13Z,16Z,19Z)-Docosahexaenoyl-CoA <-> CoA + (6Z,9Z,12Z,15Z,18Z,21Z)-3-Oxotetracosahexa-6,9,12,15,18,21-enoyl-CoA in the cytosol. rxn07727 (EC 2.3.1.9, 2.3.1.16), encoded by NZ_CP004372_1_2277660_2278862. KEGG R07937; MetaNetX MNXR111520.
- Acetyl-CoA + (4Z,7Z,10Z,13Z,16Z)-Docosapentaenoyl-CoA <-> CoA + (6Z,9Z,12Z,15Z,18Z)-3-Oxotetracosapenta-6,9,12,15,18-enoyl-CoA in the cytosol. rxn07743 (EC 2.3.1.9, 2.3.1.16), encoded by NZ_CP004372_1_2277660_2278862. KEGG R07953; MetaNetX MNXR111536.
- CoA + 7-Methyl-3-oxo-6-octenoyl-CoA <-> Acetyl-CoA + 5-Methylhex-4-enoyl-CoA in the cytosol. 7-methyl-3-oxo-6-octenoyl-CoA:acetyl-CoA C-acyltransferase (EC 2.3.1.9, 2.3.1.16), encoded by NZ_CP004372_1_2277660_2278862. KEGG R08091; MetaNetX MNXR111670.
- CoA + 5-Methyl-3-oxo-4-hexenoyl-CoA <-> H+ + Acetyl-CoA + Dimethylacryloyl-CoA in the cytosol. 3-methylcrotonyl-CoA:acetyl-CoA C-acyltransferase (EC 2.3.1.9, 2.3.1.16), encoded by NZ_CP004372_1_2277660_2278862. KEGG R08095; MetaNetX MNXR111674.
- CoA + 3alpha,7alpha-Dihydroxy-5beta-24-oxocholestanoyl-CoA -> Propionyl-CoA + Chenodeoxyglycocholoyl-CoA in the cytosol. acetyl-CoA C-acyltransferase, putative / 3-ketoacyl-CoA thiolase, putative (EC 2.3.1.9, 2.3.1.16), encoded by NZ_CP004372_1_2277660_2278862.
- H2O + Acyl-CoA -> 2 H+ + CoA + Carboxylic acid in the cytosol. Acyl-CoA hydrolase (EC 3.1.2.20), no gene assigned. KEGG R00383; MetaNetX MNXR106503.
- CoA + 3-Oxostearoyl-CoA -> H+ + Acetyl-CoA + Palmitoyl-CoA in the cytosol. 3-ketoacyl-CoA thiolase (EC 2.3.1.9, 2.3.1.16), encoded by NZ_CP004372_1_2277660_2278862.
- O2 + Palmitoyl-CoA -> H2O2 + (2E)-Hexadecenoyl-CoA in the cytosol. acyl-CoA oxidase (hexadecanoyl-CoA), peroxisomal (EC 1.3.3.6), encoded by NZ_CP004372_1_2206599_2205436.
- H+ + O2 + strcoa -> H2O2 + (2E)-Octadecenoyl-CoA in the cytosol. acyl-CoA oxidase (octadecanoyl-CoA), peroxisomal (EC 1.3.3.6), encoded by NZ_CP004372_1_2206599_2205436.
- O2 + Myristoyl-CoA -> H2O2 + (2E)-Tetradecenoyl-CoA in the cytosol. acyl-CoA oxidase (EC 1.3.3.6), encoded by NZ_CP004372_1_2206599_2205436.
- O2 + Lauroyl-CoA -> H2O2 + (2E)-Dodecenoyl-CoA in the cytosol. acyl-CoA oxidase (dodecanoyl-CoA), peroxisomal (EC 1.3.3.6), encoded by NZ_CP004372_1_2206599_2205436.
- O2 + Decanoyl-CoA -> H2O2 + (2E)-Decenoyl-CoA in the cytosol. acyl-CoA oxidase (decanoyl-CoA), peroxisomal (EC 1.3.3.6), encoded by NZ_CP004372_1_2206599_2205436.

Subsystem: jasmonic acid biosynthesis